Path2Models BMID000000141795: Biotin metabolism
Organism: Thermococcus gammatolerans (strain DSM 15229 / JCM 11827 / EJ3)
5 reactions and 5 genes.
The model assigns no subsystems; reactions are grouped by the KEGG pathway of their KEGG reaction, so a group may be only a fragment of its pathway. Arrows are two-way because the pipeline did not curate directions.

1. Biotinyl-5'-AMP:apo-[carboxylase] ligase (AMP-forming), EC 6.3.4.10, 6.3.4.11, 6.3.4.15, 6.3.4.9
   H(+) + AMP + Holo-[carboxylase] ⇌ biotinyl-5'-AMP + Apo-[carboxylase]  (intracellular)
   Genes: TGAM_RS08865 [TGAM_1755] or TGAM_RS09120 [TGAM_1803]

2. biotin:CoA ligase (AMP-forming), EC 6.2.1.11, 6.3.4.10, 6.3.4.11, 6.3.4.15, 6.3.4.9
   H(+) + ATP + biotin ⇌ diphosphate(3-) + biotinyl-5'-AMP  (intracellular)
   Genes: TGAM_RS08865 [TGAM_1755] or TGAM_RS09120 [TGAM_1803]

3. dethiobiotin:sulfur sulfurtransferase, EC 2.8.1.6
   2 H(+) + dethiobiotin(1-) + 2 S-adenosyl-L-methionine + 2 e(-) + a sulfur acceptor ⇌ biotin + 2 5'-deoxyadenosine + 2 L-methionine zwitterion  (intracellular)
   Genes: lipS2 [TGAM_1412]

4. 3-hydroxyglutaryl-[acp]-methyl-ester:NADP+ oxidoreductase, EC 1.1.1.100
   H(+) + NADPH + 3-Ketoglutaryl-[acp] methyl ester ⇌ NADP(+) + 3-Hydroxyglutaryl-[acp] methyl ester  (intracellular)
   Genes: TGAM_RS05180 [TGAM_1018] or TGAM_RS06175 [TGAM_1218]

5. 3-hydroxypimeloyl-[acp]-methyl-ester:NADP+ oxidoreductase, EC 1.1.1.100
   H(+) + NADPH + 3-Ketopimeloyl-[acp] methyl ester ⇌ NADP(+) + 3-Hydroxypimeloyl-[acp] methyl ester  (intracellular)
   Genes: TGAM_RS05180 [TGAM_1018] or TGAM_RS06175 [TGAM_1218]

Genes: TGAM_RS08865, TGAM_RS09120, lipS2, TGAM_RS05180, TGAM_RS06175